Cardiolipin Biosynthesis CL(12:0/i-17:0/18:2(9Z,11Z)/24:0) (SMP0194410)

Organism: Homo sapiens
Category: Metabolite Pathway / Metabolic

Description:
Cardiolipin (CL) is an important component of the inner mitochondrial membrane where it constitutes about 20% of the total lipid composition. It is essential for the optimal function of numerous enzymes that are involved in mitochondrial energy metabolism (Wikipedia). Cardiolipin biosynthesis occurs mainly in the mitochondria, but there also exists an alternative synthesis route for CDP-diacylglycerol that takes place in the endoplasmic reticulum. This second route may supplement this pathway. All membrane-localized enzymes are coloured dark green in the image. First, dihydroxyacetone phosphate (or glycerone phosphate) from glycolysis is used by the cytosolic enzyme glycerol-3-phosphate dehydrogenase [NAD(+)] to synthesize sn-glycerol 3-phosphate. Second, the mitochondrial outer membrane enzyme glycerol-3-phosphate acyltransferase esterifies an acyl-group to the sn-1 position of sn-glycerol 3-phosphate to form 1-acyl-sn-glycerol 3-phosphate (lysophosphatidic acid or LPA). Third, the enzyme 1-acyl-sn-glycerol-3-phosphate acyltransferase converts LPA into phosphatidic acid (PA or 1,2-diacyl-sn-glycerol 3-phosphate) by esterifying an acyl-group to the sn-2 position of the glycerol backbone. PA is then transferred to the inner mitochondrial membrane to continue cardiolipin synthesis. Fourth, magnesium-dependent phosphatidate cytidylyltransferase catalyzes the conversion of PA into CDP-diacylglycerol. Fifth, CDP-diacylglycerol--glycerol-3-phosphate 3-phosphatidyltransferase synthesizes phosphatidylglycerophosphate (PGP). Sixth, phosphatidylglycerophosphatase and protein-tyrosine phosphatase dephosphorylates PGP to form phosphatidylglycerol (PG). Last, cardiolipin synthase catalyzes the synthesis of cardiolipin by transferring a phosphatidyl group from a second CDP-diacylglycerol to PG. It requires a divalent metal cation cofactor.

References:
PMID 16678169, PMID 21173190, PMID 22409430, PMID 16460752, PMID 24549054, PMID 7772607, PMID 14702039, PMID 17974005